Cardiolipin Biosynthesis CL(a-13:0/i-13:0/a-21:0/i-20:0) (SMP0045663, PW046569)

Organism: Homo sapiens
Category: Disease

Description:
Cardiolipin (CL) is an important component of the inner mitochondrial membrane where it constitutes about 20% of the total lipid composition. It is essential for the optimal function of numerous enzymes that are involved in mitochondrial energy metabolism. (Wikipedia) Cardiolipin biosynthesis occurs mainly in the mitochondria, but there also exists an alternative synthesis route for CDP-diacylglycerol that takes place in the endoplasmic reticulum. This second route may supplement this pathway. All membrane-localized enzymes are coloured dark green in the image. First, dihydroxyacetone phosphate (or glycerone phosphate) from glycolysis is used by the cytosolic enzyme glycerol-3-phosphate dehydrogenase [NAD(+)] to synthesize sn-glycerol 3-phosphate. Second, the mitochondrial outer membrane enzyme glycerol-3-phosphate acyltransferase esterifies an acyl-group to the sn-1 position of sn-glycerol 3-phosphate to form 1-acyl-sn-glycerol 3-phosphate (lysophosphatidic acid or LPA). Third, the enzyme 1-acyl-sn-glycerol-3-phosphate acyltransferase converts LPA into phosphatidic acid (PA or 1,2-diacyl-sn-glycerol 3-phosphate) by esterifying an acyl-group to the sn-2 position of the glycerol backbone. PA is then transferred to the inner mitochondrial membrane to continue cardiolipin synthesis. Fourth, magnesium-dependent phosphatidate cytidylyltransferase catalyzes the conversion of PA into CDP-diacylglycerol. Fifth, CDP-diacylglycerol--glycerol-3-phosphate 3-phosphatidyltransferase synthesizes phosphatidylglycerophosphate (PGP). Sixth, phosphatidylglycerophosphatase and protein-tyrosine phosphatase dephosphorylates PGP to form phosphatidylglycerol (PG). Last, cardiolipin synthase catalyzes the synthesis of cardiolipin by transferring a phosphatidyl group from a second CDP-diacylglycerol to PG. It requires a divalent metal cation cofactor. Newly synthesized cardiolipins undergo remodeling, a process carried out by the enzyme tafazzin. A mutated tafazzin gene disrupts this post-synthetic remodeling and causes Barth syndrome (BTHS), an X-linked human disease (PMID: 16973164). BTHS patients seem to lack acyl specificity and consequently, many potential cardiolipin species can exist (PMID: 16226238).

Steps:
1. NADH + Dihydroxyacetone phosphate + Hydrogen Ion => NAD + Glycerol 3-phosphate; enzyme: Glycerol-3-phosphate dehydrogenase [NAD(+)], cytoplasmic (GPD1)
2. Anteisotridecanoyl-CoA + Glycerol 3-phosphate => Coenzyme A + LPA(a-13:0/0:0); enzyme: Glycerol-3-phosphate acyltransferase 1, mitochondrial (GPAM)
3. LPA(a-13:0/0:0) + Isotridecanoyl-CoA => Coenzyme A + PA(a-13:0/i-13:0); enzyme: 1-acyl-sn-glycerol-3-phosphate acyltransferase epsilon (AGPAT5)
4. Cytidine triphosphate + PA(a-13:0/i-13:0) => CDP-DG(a-13:0/i-13:0) + Pyrophosphate; enzyme: Phosphatidate cytidylyltransferase 2 (CDS2); EC 2.7.7.41
5. CDP-DG(a-13:0/i-13:0) + Glycerol 3-phosphate => Cytidine monophosphate + PGP(a-13:0/i-13:0); enzyme: CDP-diacylglycerol--glycerol-3-phosphate 3-phosphatidyltransferase, mitochondrial (PGS1); EC 2.7.8.5
6. PGP(a-13:0/i-13:0) + Water => PG(a-13:0/i-13:0) + Phosphate; enzyme: Phosphatidylglycerophosphatase and protein-tyrosine phosphatase 1 (PTPMT1)
7. CDP-DG(a-21:0/i-20:0) + PG(a-13:0/i-13:0) => Cytidine monophosphate + CL(a-13:0/i-13:0/a-21:0/i-20:0); enzyme: Cardiolipin synthase (CRLS1)

Linked pathways:
Glycolysis via Dihydroxyacetone phosphate

Proteins:
Phosphatidate cytidylyltransferase 2 (CDS2, O95674); Cardiolipin synthase (CRLS1, Q9UJA2); CDP-diacylglycerol--glycerol-3-phosphate 3-phosphatidyltransferase, mitochondrial (PGS1, Q32NB8); Glycerol-3-phosphate acyltransferase 1, mitochondrial (GPAM, Q9HCL2); Glycerol-3-phosphate dehydrogenase [NAD(+)], cytoplasmic (GPD1, P21695); Phosphatidylglycerophosphatase and protein-tyrosine phosphatase 1 (PTPMT1, Q8WUK0); 1-acyl-sn-glycerol-3-phosphate acyltransferase epsilon (AGPAT5, Q9NUQ2)

Metabolites:
Anteisotridecanoyl-CoA; CDP-DG(a-13:0/i-13:0); CDP-DG(a-21:0/i-20:0); CL(a-13:0/i-13:0/a-21:0/i-20:0); Coenzyme A; Cytidine monophosphate; Cytidine triphosphate; Dihydroxyacetone phosphate; Glycerol 3-phosphate; Hydrogen Ion; Isotridecanoyl-CoA; LPA(a-13:0/0:0); NAD; NADH; PA(a-13:0/i-13:0); PG(a-13:0/i-13:0); PGP(a-13:0/i-13:0); Phosphate; Pyrophosphate; Water

References:
PMID 16678169, PMID 21173190, PMID 22409430, PMID 18238778, PMID 16460752, PMID 24549054, PMID 7772607, PMID 14702039, PMID 17974005